Starch and sucrose metabolism in Gardnerella vaginalis
Subsystem of 2702.458 (emmamglass/bacterialvaginosis_interactions), a genome-scale metabolic model of Gardnerella vaginalis. It holds 12 reactions and 14 genes.
The model file names no subsystems; reactions are grouped by the subsystem or pathway that their identifiers have in BiGG, VMH, KEGG or MetaCyc, so a group may be only a fragment of its pathway.
Gene identifiers with a prefix, such as gvh:HMPREF9231_1311, appear to be sequence matches in KEGG and can belong to other species.

1. 1,4-alpha-D-Glucan:orthophosphate alpha-D-glucosyltransferase, EC 2.4.1.1
   Glucose-1-phosphate + Amylose ⇌ Starch + Phosphate  (cytosol)
   Genes: gvh:HMPREF9231_1311 or gvg:HMPREF0421_21227 or gvh:HMPREF9231_0024 or gva:HMPREF0424_0610 or gvg:HMPREF0421_20237 or gvg:HMPREF0421_21288 or cpf:CPF_1087 or thf:MA03_05655

2. D-Glucoside glucohydrolase, EC 3.2.1.21
   D-Glucoside + H2O ⇌ ROH + D-Glucose  (cytosol)
   Genes: now:GBF35_11770

3. 1,4-beta-D-Glucan glucohydrolase, EC 3.2.1.74
   Cellopentaose + H2O ⇌ D-Glucose + Cellotetraose  (cytosol)

4. Cellobiose Glucohydrolase, EC 3.2.1.21
   CELB + H2O ⇌ 2 beta-D-Glucose  (cytosol)
   Genes: now:GBF35_11770

5. Isomaltose 6-alpha-D-glucanohydrolase, EC 3.2.1.10
   Brachiose + H2O ⇌ beta-D-Glucose + ALPHA-D-GLUCOSE  (cytosol)
   Genes: gvh:HMPREF9231_0082

6. 1,4-beta-D-Glucan glucohydrolase, EC 3.2.1.74
   Celloheptaose + H2O ⇌ Cellohexaose + beta-D-Glucose  (cytosol)

7. 1,4-beta-D-Glucan glucohydrolase, EC 3.2.1.74
   H2O + Cellohexaose ⇌ beta-D-Glucose + Cellopentaose  (cytosol)

8. maltose glucohydrolase, EC 3.2.1.20
   H2O + Maltose ⇌ 2 ALPHA-D-GLUCOSE  (cytosol)
   Genes: gwc:GWCH70_0704

9. R06088, EC 3.2.1.20, 3.2.1.26, 3.2.1.48
   H2O + Sucrose ⇌ ALPHA-D-GLUCOSE + FRUCTOSE  (cytosol)
   Genes: gwc:GWCH70_0704

10. Hexokinase, EC 2.7.1.1, 2.7.1.4
   FRUCTOSE + ATP ⇌ ADP + H+ + 6-O-phosphonato-beta-D-fructofuranose  (cytosol)
   Genes: gvh:HMPREF9231_0350

11. Maltose alpha-D-glucosylmutase, EC 5.4.99.16
   Maltose ⇌ TRHL  (cytosol)
   Genes: gvh:HMPREF9231_1307

12. beta-D-Glucose 1-phosphate 1,6-phosphomutase, EC 5.4.2.6
   beta-D-Glucose 1-phosphate ⇌ beta-D-Glucose 6-phosphate  (cytosol)
   Genes: aarg:Aargi30884_05980

Genes: gvh:HMPREF9231_1311, gvg:HMPREF0421_21227, gvh:HMPREF9231_0024, gva:HMPREF0424_0610, gvg:HMPREF0421_20237, gvg:HMPREF0421_21288, cpf:CPF_1087, thf:MA03_05655, now:GBF35_11770, gvh:HMPREF9231_0350, gvh:HMPREF9231_1307, gvh:HMPREF9231_0082, gwc:GWCH70_0704, aarg:Aargi30884_05980